One subsystem of AA3 (Toepfer-Lab/C7-maize-syncom), a genome-scale metabolic model of an organism or community that the file does not name: 13 reactions and 9 genes.
The model file names no subsystems; reactions are grouped by the subsystem or pathway that their identifiers have in BiGG, VMH, KEGG or MetaCyc, so a group may be only a fragment of its pathway.

1. 3-HYDROXYBUTYRATE-DEHYDROGENASE-RXN, EC 1.1.1.30
   (R)-3-Hydroxybutanoate + Nicotinamide adenine dinucleotide <=> Acetoacetate + H+ + Nicotinamide adenine dinucleotide - reduced  (cytosol)
   Genes: WP_079235815.1 or WP_079238169.1 or WP_079238318.1

2. R R  butanediol dehydrogenase, EC 1.1.1.4
   R R 2 3 Butanediol + Nicotinamide adenine dinucleotide <=> R Acetoin + H+ + Nicotinamide adenine dinucleotide - reduced  (cytosol)
   Genes: WP_079237752.1

3. Acetoin dehydrogenase, EC 1.1.1.303
   R Acetoin + Nicotinamide adenine dinucleotide => Diacetyl + H+ + Nicotinamide adenine dinucleotide - reduced  (cytosol)
   Genes: WP_079237188.1

4. ACTD_1
   Diacetyl + Nicotinamide adenine dinucleotide - reduced + H+ => R Acetoin + Nicotinamide adenine dinucleotide  (cytosol)
   Genes: WP_079237807.1

5. Acetoin dehydrogenase
   R Acetoin + Nicotinamide adenine dinucleotide phosphate => Diacetyl + H+ + Nicotinamide adenine dinucleotide phosphate - reduced  (cytosol)
   Genes: WP_079237188.1

6. SAOR
   Diacetyl + Nicotinamide adenine dinucleotide - reduced + H+ => S-acetoin + Nicotinamide adenine dinucleotide  (cytosol)
   Genes: WP_079237807.1

7. ARSR
   R Acetoin <=> S-acetoin  (cytosol)

8. Butyrate kinase, EC 2.7.2.7
   ATP + Butyrate (n-C4:0) <=> ADP + Butanoyl phosphate  (cytosol)

9. Phosphate butyryltransferase, EC 2.3.1.19
   Butanoyl-CoA + Phosphate <=> Butanoyl phosphate + Coenzyme A  (cytosol)

10. HCO3 equilibration reaction, EC 4.2.1.1
   CO2 + H2O <=> H+ + Bicarbonate  (cytosol)
   Genes: WP_079238375.1 (can also be spontaneous)

11. HMGL_2
   Hydroxymethylglutaryl CoA => Acetoacetate + Acetyl-CoA  (cytosol)
   Genes: WP_079235882.1

12. T2ECR
   Crotonoyl-CoA + H+ + Nicotinamide adenine dinucleotide phosphate - reduced => Butanoyl-CoA + Nicotinamide adenine dinucleotide phosphate  (cytosol)
   Genes: WP_079236336.1

13. Butyryl-coA reductase (NADH), EC 1.2.1.10, 1.2.1.57, 1.2.1.87
   Butanoyl-CoA + H+ + Nicotinamide adenine dinucleotide - reduced => Butanal + Coenzyme A + Nicotinamide adenine dinucleotide  (cytosol)

Genes: WP_079237188.1, WP_079237807.1, WP_079235815.1, WP_079238169.1, WP_079238318.1, WP_079237752.1, WP_079238375.1, WP_079235882.1, WP_079236336.1

Subsystem: Butanoate metabolism